Path2Models BMID000000140810: Amino sugar and nucleotide sugar metabolism
Organism: Vibrio cholerae O1 str. 2010EL-1786
39 reactions and 45 genes.
The model assigns no subsystems; reactions are grouped by the KEGG pathway of their KEGG reaction, so a group may be only a fragment of its pathway. Arrows are two-way because the pipeline did not curate directions.

- H2O + GDP-4-dehydro-6-deoxy-alpha-D-mannose(2-) <-> GDP-alpha-D-mannose in the intracellular. GDP-mannose 4,6-hydro-lyase (GDP-4-dehydro-6-deoxy-D-mannose-forming) (EC 4.2.1.47), encoded by Vch1786_I2527.
- H(+) + GTP + alpha-D-mannose 1-phosphate(2-) <-> diphosphate(3-) + GDP-alpha-D-mannose in the intracellular. GTP:alpha-D-mannose-1-phosphate guanylyltransferase (EC 2.7.7.13), encoded by Vch1786_I2525.
- H(+) + GDP-alpha-D-mannose + phosphate <-> H(+) + GDP(2-) + alpha-D-mannose 1-phosphate(2-) in the intracellular. GDP:D-mannose-1-phosphate guanylyltransferase (EC 2.7.7.22), encoded by Vch1786_I2525.
- alpha-D-mannose 1-phosphate(2-) <-> D-mannopyranose 6-phosphate(2-) in the intracellular. D-mannose 6-phosphate 1,6-phosphomutase (EC 5.4.2.8), encoded by Vch1786_I2526 or Vch1786_II0728.
- beta-D-fructofuranose 6-phosphate(2-) <-> D-mannopyranose 6-phosphate(2-) in the intracellular. D-mannose-6-phosphate aldose-ketose-isomerase (EC 5.3.1.8), encoded by Vch1786_I1320 or Vch1786_I2525 or Vch1786_I2552.
- H(+) + diphosphate(3-) + UDP-D-glucose(2-) <-> H(+) + UTP (3-) + alpha-D-glucose 1-phosphate(2-) in the intracellular. UTP:alpha-D-glucose-1-phosphate uridylyltransferase (EC 2.7.7.9), encoded by Vch1786_I2705.
- alpha-D-glucose 6-phosphate(2-) <-> alpha-D-glucose 1-phosphate(2-) in the intracellular. alpha-D-Glucose 1-phosphate 1,6-phosphomutase (EC 5.4.2.10, 5.4.2.2, 5.4.2.5, 5.4.2.6, 5.4.2.8), encoded by Vch1786_I1588.
- alpha-D-galactose 1-phosphate(2-) + UDP-D-glucose(2-) <-> alpha-D-glucose 1-phosphate(2-) + UDP-alpha-D-galactose in the intracellular. UDP-glucose:alpha-D-galactose-1-phosphate uridylyltransferase (EC 2.7.7.12), encoded by Vch1786_I1093.
- H(+) + ATP + alpha-D-glucose 1-phosphate(2-) <-> diphosphate(3-) + ADP-D-glucose in the intracellular. ATP:alpha-D-glucose-1-phosphate adenylyltransferase (EC 2.7.7.27), encoded by Vch1786_I1226 or Vch1786_II0383.
- H(+) + diphosphate(3-) + UDP-N-acetyl-alpha-D-glucosamine(2-) <-> H(+) + UTP (3-) + N-acetyl-alpha-D-glucosamine 1-phosphate(2-) in the intracellular. UTP:N-acetyl-alpha-D-glucosamine-1-phosphate uridylyltransferase (EC 2.7.7.23), encoded by Vch1786_I2423.
- H(+) + CoA + N-acetyl-alpha-D-glucosamine 1-phosphate(2-) <-> acetyl-CoA(4-) + alpha-D-glucosamine 1-phosphate(1-) in the intracellular. Acetyl-CoA:D-glucosamine-1-phosphate N-acetyltransferase (EC 2.3.1.157), encoded by Vch1786_I2423.
- H(+) + CoA + N-acetyl-D-glucosamine 6-phosphate <-> acetyl-CoA(4-) + 2-ammonio-2-deoxy-D-glucopyranose 6-phosphate(1-) in the intracellular. acetyl-CoA:D-glucosamine-6-phosphate N-acetyltransferase (EC 2.3.1.4), encoded by Vch1786_I0499 or Vch1786_I1276.
- L-glutamine zwitterion + beta-D-fructofuranose 6-phosphate(2-) <-> 2-ammonio-2-deoxy-D-glucopyranose 6-phosphate(1-) + L-glutamate in the intracellular. L-glutamine:D-fructose-6-phosphate isomerase (deaminating) (EC 2.6.1.16), encoded by Vch1786_I2809 or Vch1786_I1007 or Vch1786_II0712.
- H2O + 2-ammonio-2-deoxy-D-glucopyranose 6-phosphate(1-) <-> NH4(+) + beta-D-fructofuranose 6-phosphate(2-) in the intracellular. D-glucosamine-6-phosphate aminohydrolase (ketol isomerizing) (EC 3.5.99.6), encoded by Vch1786_II0712 or Vch1786_I1007 or Vch1786_I2809.
- beta-D-fructofuranose 6-phosphate(2-) <-> alpha-D-glucose 6-phosphate(2-) in the intracellular. alpha-D-Glucose 6-phosphate ketol-isomerase (EC 5.3.1.9), encoded by Vch1786_I2677.
- 2 H(+) + alpha-D-glucose 6-phosphate(2-) + Protein histidine <-> D-glucopyranose + Protein N(pi)-phospho-L-histidine in the intracellular. Protein-N(pai)-phosphohistidine:sugar N(pai)-phosphotransferase (EC 2.7.1.69), encoded by Vch1786_I0468 or Vch1786_I1505.
- 2 H(+) + N-acetyl-beta-muramate 6-phosphate + Protein histidine <-> N-acetylmuramate + Protein N(pi)-phospho-L-histidine in the intracellular. Protein-N(pai)-phosphohistidine:sugar N(pai)-phosphotransferase (EC 2.7.1.69), encoded by Vch1786_I0468 or Vch1786_I2489.
- 2 H(+) + N-acetyl-D-glucosamine 6-phosphate + Protein histidine <-> N-acetyl-D-glucosamine + Protein N(pi)-phospho-L-histidine in the intracellular. Protein-N(pai)-phosphohistidine:sugar N(pai)-phosphotransferase (EC 2.7.1.69), encoded by Vch1786_I0500.
- H(+) + N-acetyl-D-glucosamine 6-phosphate + ADP <-> N-acetyl-D-glucosamine + ATP in the intracellular. D-Mannitol:NAD+ 2-oxidoreductase (EC 2.7.1.59), encoded by Vch1786_I1030.
- N,N'-diacetylchitobiose + H2O <-> 2 N-acetyl-D-glucosamine in the intracellular. chitobiose N-acetylglucosaminohydrolase (EC 3.2.1.52), encoded by Vch1786_I0021 or Vch1786_I0196 or Vch1786_I1710.
- H2O + chitin <-> N-acetyl-D-glucosamine + chitin in the intracellular. D-Mannitol:NAD+ 2-oxidoreductase (EC 3.2.1.14), encoded by Vch1786_I0577 or Vch1786_I1444 or Vch1786_II0384 or Vch1786_II0823.
- H2O + chitin <-> N-acetyl-D-glucosaminide + chitin in the intracellular. [1,4-(N-Acetyl-beta-D-glucosaminyl)]n glycanohydrolase (EC 3.2.1.14), encoded by Vch1786_I0577 or Vch1786_I1444 or Vch1786_II0384 or Vch1786_II0823.
- H(+) + ADP + beta-D-fructofuranose 6-phosphate(2-) <-> beta-D-fructofuranose + ATP in the intracellular. ATP:D-fructose 6-phosphotransferase (EC 2.7.1.1, 2.7.1.4), encoded by Vch1786_I2553 or Vch1786_II0340.
- H2O + N-acetyl-D-glucosamine 6-phosphate <-> acetate + 2-ammonio-2-deoxy-D-glucopyranose 6-phosphate(1-) in the intracellular. N-Acetyl-D-glucosamine-6-phosphate amidohydrolase (EC 3.5.1.25), encoded by Vch1786_I0499 or Vch1786_I1276.
- alpha-D-glucosamine 1-phosphate(1-) <-> 2-ammonio-2-deoxy-D-glucopyranose 6-phosphate(1-) in the intracellular. D-Glucosamine 1-phosphate 1,6-phosphomutase (EC 5.4.2.10, 5.4.2.2), encoded by Vch1786_I0047.
- H(+) + diphosphate(3-) + UDP-alpha-D-galactose <-> H(+) + UTP (3-) + alpha-D-galactose 1-phosphate(2-) in the intracellular. UTP:alpha-D-galactose-1-phosphate uridylyltransferase (EC 2.7.7.10), encoded by Vch1786_I1093.
- H(+) + alpha-D-galactose 1-phosphate(2-) + ADP <-> ATP + D-galactopyranose in the intracellular. ATP:D-galactose 1-phosphotransferase (EC 2.7.1.6), encoded by Vch1786_I1092.
- UDP-D-glucose(2-) <-> UDP-alpha-D-galactose in the intracellular. UDP-glucose 4-epimerase (EC 5.1.3.2), encoded by Vch1786_II0463.
- H2O + UDP-N-acetyl-alpha-D-glucosamine(2-) <-> H(+) + UDP + N-acetyl-alpha-D-mannosamine in the intracellular. UDP-N-acetyl-D-glucosamine 2-epimerase (EC 3.2.1.-, 3.2.1.183, 5.1.3.14), encoded by Vch1786_I0423.
- H(+) + N-acetyl-D-mannosamine-6-phosphate + ADP <-> ATP + N-acetyl-alpha-D-mannosamine in the intracellular. ATP:N-acyl-D-mannosamine 6-phosphotransferase (EC 2.7.1.59, 2.7.1.60), encoded by Vch1786_I1275.
- pyruvate + N-acetyl-alpha-D-mannosamine <-> N-acetylneuraminate in the intracellular. D-Mannitol:NAD+ 2-oxidoreductase (EC 4.1.3.3), encoded by Vch1786_I1270.
- UDP-N-acetyl-alpha-D-glucosamine(2-) <-> UDP-N-acetyl-alpha-D-mannosamine in the intracellular. UDP-N-acetyl-D-glucosamine 2-epimerase (EC 5.1.3.14), encoded by Vch1786_I0423.
- H2O + 2 NAD(+) + UDP-N-acetyl-alpha-D-mannosamine <-> 3 H(+) + 2 NADH(2-) + UDP-N-acetyl-alpha-D-mannosaminouronate in the intracellular. UDP-N-acetyl-D-mannosamine:NAD+ 1-oxidoreductase (EC 1.1.1.336), encoded by Vch1786_I0424.
- H2O + UDP-D-glucose(2-) + 2 NAD(+) <-> 3 H(+) + 2 NADH(2-) + UDP-alpha-D-glucuronate(3-) in the intracellular. UDP-glucose:NAD+ 6-oxidoreductase (EC 1.1.1.22), encoded by Vch1786_II0470.
- H(+) + NADH(2-) + UDP-N-acetyl-3-O-(1-carboxylatovinyl)-alpha-D-glucosamine <-> UDP-N-acetyl-alpha-D-muramate + NAD(+) in the intracellular. UDP-N-acetylmuramate:NADP+ oxidoreductase (EC 1.1.1.158), encoded by Vch1786_I2607.
- H(+) + UDP-N-acetyl-3-O-(1-carboxylatovinyl)-alpha-D-glucosamine + NADPH <-> NADP(+) + UDP-N-acetyl-alpha-D-muramate in the intracellular. UDP-N-acetylmuramate:NADP+ oxidoreductase (EC 1.1.1.158), encoded by Vch1786_I2607.
- UDP-N-acetyl-alpha-D-glucosamine(2-) + phosphoenolpyruvate <-> UDP-N-acetyl-3-O-(1-carboxylatovinyl)-alpha-D-glucosamine + phosphate in the intracellular. Phosphoenolpyruvate:UDP-N-acetyl-D-glucosamine 1-carboxyvinyl-transferase (EC 2.5.1.7), encoded by Vch1786_I2010.
- N-acetyl-D-glucosamine 6-phosphate <-> N-acetyl-D-mannosamine-6-phosphate in the intracellular. N-Acetyl-D-glucosamine 6-phosphate 2-epimerase (EC 5.1.3.9), encoded by Vch1786_I1274.
- (R)-lactate + N-acetyl-D-glucosamine 6-phosphate <-> N-acetyl-beta-muramate 6-phosphate + H2O in the intracellular. N-acetylmuramate 6-phosphate hydro-lyase (N-acetyl-D-glucosamine 6-phosphate forming) (EC 4.2.1.126), encoded by Vch1786_I0194 or Vch1786_I2488.